One subsystem of AGORA2 Lactobacillus reuteri ERR2221127, a genome-scale metabolic model of Lactobacillus reuteri ERR2221127, version 2.01: 8 reactions and 7 genes.
Reactions are grouped by the subsystem they have in other AGORA2 strains.

reaction | equation | compartment | EC | gene rule | PMID
acyl-carrier protein synthase | apoprotein + CoA -> acyl carrier protein + H+ + adenosine 3,5-bismonophosphate(4-) | cytoplasm | 2.7.8.7 | ERR2221127.contigs.RAST.CDS.498 | -
2 dehydropantoate 2 reductase | 2-Dehydropantoate + H+ + NADPH <-> NADP+ + (R)-Pantoate | cytoplasm | 1.1.1.169 | ERR2221127.contigs.RAST.CDS.1796 or ERR2221127.contigs.RAST.CDS.1104 | -
Pantothenate Kinase | ATP + (R)-Pantothenate -> D-4-Phosphopantothenate + ADP + H+ | cytoplasm | 2.7.1.33 | ERR2221127.contigs.RAST.CDS.1196 | -
Phosphopantothenate-Cysteine Ligase | D-4-Phosphopantothenate + ATP + L-cysteine -> N-((R)-4-Phosphopantothenoyl)-L-cysteine + AMP + H+ + Diphosphate | cytoplasm | 6.3.2.-, 6.3.2.5 | ERR2221127.contigs.RAST.CDS.536 | -
Phosphopantothenoylcysteine Decarboxylase | N-((R)-4-Phosphopantothenoyl)-L-cysteine + H+ -> CO2 + Pantetheine 4-phosphate | cytoplasm | 4.1.1.36 | ERR2221127.contigs.RAST.CDS.536 and ERR2221127.contigs.RAST.CDS.536 | -
Phosphopantetheine Adenylyltransferase (Ec 2.7.7.3) | ATP + H+ + Pantetheine 4-phosphate -> Dephospho-CoA + Diphosphate | cytoplasm | - | ERR2221127.contigs.RAST.CDS.2042 | -
Dephospho Coenzyme A Kinase | ATP + Dephospho-CoA -> ADP + CoA + H+ | cytoplasm | 2.7.1.24 | ERR2221127.contigs.RAST.CDS.686 | -
(R)-4-Phosphopantothenate:L-Cysteine Ligase Ec:6.3.2.5 | D-4-Phosphopantothenate + CTP + L-cysteine -> N-((R)-4-Phosphopantothenoyl)-L-cysteine + CMP + H+ + Diphosphate | cytoplasm | 6.3.2.5 | ERR2221127.contigs.RAST.CDS.536 | -

Subsystem: CoA synthesis